1-acyl-sn-glycerol-3-phosphate acyltransferase delta (gene AGPAT4, UniProt Q9NRZ5, HMDBP04526, locus 6q26); also called 1-AGP acyltransferase 4, 1-AGPAT 4, 1-acylglycerol-3-phosphate O-acyltransferase 4, LPAAT-delta, Lysophosphatidic acid acyltransferase delta (part 2 of 11)

Organism: Homo sapiens

Associated metabolites
PA(18:0/LTE4); PA(18:0/PGD1); PA(18:0/PGD2); PA(18:0/PGE1); PA(18:0/PGE2); PA(18:0/PGF1alpha); PA(18:0/PGF2alpha); PA(18:0/PGJ2); PA(18:0/TXB2); PA(18:1(11Z)/14:0); PA(18:1(11Z)/14:1(9Z)); PA(18:1(11Z)/15:0); PA(18:1(11Z)/16:0); PA(18:1(11Z)/16:1(9Z)); PA(18:1(11Z)/18:0); PA(18:1(11Z)/18:1(12Z)-2OH(9,10)); PA(18:1(11Z)/18:1(12Z)-O(9S,10R)); PA(18:1(11Z)/18:1(9Z)-O(12,13)); PA(18:1(11Z)/18:2(10E,12Z)+=O(9)); PA(18:1(11Z)/18:2(9Z,11E)+=O(13)); PA(18:1(11Z)/18:2(9Z,12Z)); PA(18:1(11Z)/18:3(10,12,15)-OH(9)); PA(18:1(11Z)/18:3(6Z,9Z,12Z)); PA(18:1(11Z)/18:3(9,11,15)-OH(13)); PA(18:1(11Z)/18:3(9Z,12Z,15Z)); PA(18:1(11Z)/18:4(6Z,9Z,12Z,15Z)); PA(18:1(11Z)/20:0); PA(18:1(11Z)/20:1(11Z)); PA(18:1(11Z)/20:2(11Z,14Z)); PA(18:1(11Z)/20:3(5Z,11Z,14Z)-O(8,9)); PA(18:1(11Z)/20:3(5Z,8Z,11Z)); PA(18:1(11Z)/20:3(5Z,8Z,11Z)-O(14R,15S)); PA(18:1(11Z)/20:3(5Z,8Z,14Z)-O(11S,12R)); PA(18:1(11Z)/20:3(6,8,11)-OH(5)); PA(18:1(11Z)/20:3(8Z,11Z,14Z)); PA(18:1(11Z)/20:3(8Z,11Z,14Z)-2OH(5,6)); PA(18:1(11Z)/20:3(8Z,11Z,14Z)-O(5,6)); PA(18:1(11Z)/20:4(5E,8Z,12Z,14Z)-OH(11R)); PA(18:1(11Z)/20:4(5Z,7E,11Z,14Z)-OH(9)); PA(18:1(11Z)/20:4(5Z,8Z,10E,14Z)-OH(12S)); PA(18:1(11Z)/20:4(5Z,8Z,11Z,13E)+=O(15)); PA(18:1(11Z)/20:4(5Z,8Z,11Z,13E)-OH(15S)); PA(18:1(11Z)/20:4(5Z,8Z,11Z,14Z)); PA(18:1(11Z)/20:4(5Z,8Z,11Z,14Z)-OH(16R)); PA(18:1(11Z)/20:4(5Z,8Z,11Z,14Z)-OH(17)); PA(18:1(11Z)/20:4(5Z,8Z,11Z,14Z)-OH(18R)); PA(18:1(11Z)/20:4(5Z,8Z,11Z,14Z)-OH(19S)); PA(18:1(11Z)/20:4(5Z,8Z,11Z,14Z)-OH(20)); PA(18:1(11Z)/20:4(6E,8Z,11Z,13E)-2OH(5S,15S)); PA(18:1(11Z)/20:4(6E,8Z,11Z,14Z)+=O(5)); PA(18:1(11Z)/20:4(6E,8Z,11Z,14Z)-OH(5S)); PA(18:1(11Z)/20:4(6Z,8E,10E,14Z)-2OH(5S,12R)); PA(18:1(11Z)/20:4(7E,9E,11Z,13E)-3OH(5S,6R,15S)); PA(18:1(11Z)/20:4(8Z,11Z,14Z,17Z)); PA(18:1(11Z)/20:4(8Z,11Z,14Z,17Z)-2OH(5S,6R)); PA(18:1(11Z)/20:5(5Z,8Z,10E,14Z,17Z)-OH(12)); PA(18:1(11Z)/20:5(5Z,8Z,11Z,14Z,16E)-OH(18)); PA(18:1(11Z)/20:5(5Z,8Z,11Z,14Z,16E)-OH(18R)); PA(18:1(11Z)/20:5(5Z,8Z,11Z,14Z,17Z)); PA(18:1(11Z)/20:5(6E,8Z,11Z,14Z,17Z)-OH(5)); PA(18:1(11Z)/20:5(7Z,9Z,11E,13E,17Z)-3OH(5,6,15)); PA(18:1(11Z)/22:0); PA(18:1(11Z)/22:1(13Z)); PA(18:1(11Z)/22:2(13Z,16Z)); PA(18:1(11Z)/22:4(7Z,10Z,13Z,16Z)); PA(18:1(11Z)/22:5(4Z,7Z,10Z,13Z,16Z)); PA(18:1(11Z)/22:5(4Z,7Z,10Z,13Z,19Z)-O(16,17)); PA(18:1(11Z)/22:5(7Z,10Z,13Z,16Z,19Z)); PA(18:1(11Z)/22:6(4Z,7Z,10Z,12E,16Z,19Z)-OH(14)); PA(18:1(11Z)/22:6(4Z,7Z,10Z,13E,15E,19Z)-OH(17)); PA(18:1(11Z)/22:6(4Z,7Z,10Z,13Z,16Z,19Z)); PA(18:1(11Z)/22:6(4Z,7Z,11E,13Z,15E,19Z)-2OH(10S,17)); PA(18:1(11Z)/22:6(4Z,8Z,10Z,13Z,16Z,19Z)-OH(7)); PA(18:1(11Z)/22:6(5Z,7Z,10Z,13Z,16Z,19Z)-OH(4)); PA(18:1(11Z)/22:6(5Z,8E,10Z,13Z,15E,19Z)-2OH(7S, 17S)); PA(18:1(11Z)/24:0); PA(18:1(11Z)/24:1(15Z)); PA(18:1(11Z)/5-iso PGF2VI); PA(18:1(11Z)/6 keto-PGF1alpha); PA(18:1(11Z)/LTE4); PA(18:1(11Z)/PGD1); PA(18:1(11Z)/PGD2); PA(18:1(11Z)/PGE1); PA(18:1(11Z)/PGE2); PA(18:1(11Z)/PGF1alpha); PA(18:1(11Z)/PGF2alpha); PA(18:1(11Z)/PGJ2); PA(18:1(11Z)/TXB2); PA(18:1(12Z)-2OH(9,10)/10:0); PA(18:1(12Z)-2OH(9,10)/12:0); PA(18:1(12Z)-2OH(9,10)/13:0); PA(18:1(12Z)-2OH(9,10)/14:0); PA(18:1(12Z)-2OH(9,10)/14:1(9Z)); PA(18:1(12Z)-2OH(9,10)/15:0); PA(18:1(12Z)-2OH(9,10)/16:0); PA(18:1(12Z)-2OH(9,10)/16:1(9Z)); PA(18:1(12Z)-2OH(9,10)/17:0); PA(18:1(12Z)-2OH(9,10)/18:0); PA(18:1(12Z)-2OH(9,10)/18:1(11Z)); PA(18:1(12Z)-2OH(9,10)/18:1(9Z)); PA(18:1(12Z)-2OH(9,10)/18:2(9Z,11Z)); PA(18:1(12Z)-2OH(9,10)/18:2(9Z,12Z)); PA(18:1(12Z)-2OH(9,10)/18:3(6Z,9Z,12Z)); PA(18:1(12Z)-2OH(9,10)/18:3(9Z,12Z,15Z)); PA(18:1(12Z)-2OH(9,10)/18:4(6Z,9Z,12Z,15Z)); PA(18:1(12Z)-2OH(9,10)/19:0); PA(18:1(12Z)-2OH(9,10)/19:2(10Z,13Z)); PA(18:1(12Z)-2OH(9,10)/20:0); PA(18:1(12Z)-2OH(9,10)/20:1(11Z)); PA(18:1(12Z)-2OH(9,10)/20:2(11Z,14Z)); PA(18:1(12Z)-2OH(9,10)/20:3(5Z,8Z,11Z)); PA(18:1(12Z)-2OH(9,10)/20:3(8Z,11Z,14Z)); PA(18:1(12Z)-2OH(9,10)/20:4(5Z,8Z,11Z,14Z)); PA(18:1(12Z)-2OH(9,10)/20:4(8Z,11Z,14Z,17Z)); PA(18:1(12Z)-2OH(9,10)/20:5(5Z,8Z,11Z,14Z,17Z)); PA(18:1(12Z)-2OH(9,10)/21:0); PA(18:1(12Z)-2OH(9,10)/22:0); PA(18:1(12Z)-2OH(9,10)/22:1(13Z)); PA(18:1(12Z)-2OH(9,10)/22:2(13Z,16Z)); PA(18:1(12Z)-2OH(9,10)/22:4(7Z,10Z,13Z,16Z)); PA(18:1(12Z)-2OH(9,10)/22:5(4Z,7Z,10Z,13Z,16Z)); PA(18:1(12Z)-2OH(9,10)/22:5(7Z,10Z,13Z,16Z,19Z)); PA(18:1(12Z)-2OH(9,10)/22:6(4Z,7Z,10Z,13Z,16Z,19Z)); PA(18:1(12Z)-2OH(9,10)/24:0); PA(18:1(12Z)-2OH(9,10)/24:1(15Z)); PA(18:1(12Z)-2OH(9,10)/2:0); PA(18:1(12Z)-2OH(9,10)/8:0); PA(18:1(12Z)-2OH(9,10)/a-13:0); PA(18:1(12Z)-2OH(9,10)/a-15:0); PA(18:1(12Z)-2OH(9,10)/a-17:0); PA(18:1(12Z)-2OH(9,10)/a-21:0); PA(18:1(12Z)-2OH(9,10)/a-25:0); PA(18:1(12Z)-2OH(9,10)/i-12:0); PA(18:1(12Z)-2OH(9,10)/i-13:0); PA(18:1(12Z)-2OH(9,10)/i-14:0); PA(18:1(12Z)-2OH(9,10)/i-15:0); PA(18:1(12Z)-2OH(9,10)/i-16:0); PA(18:1(12Z)-2OH(9,10)/i-17:0); PA(18:1(12Z)-2OH(9,10)/i-18:0); PA(18:1(12Z)-2OH(9,10)/i-19:0); PA(18:1(12Z)-2OH(9,10)/i-20:0); PA(18:1(12Z)-2OH(9,10)/i-21:0); PA(18:1(12Z)-2OH(9,10)/i-22:0); PA(18:1(12Z)-2OH(9,10)/i-24:0); PA(18:1(12Z)-2OH(9,10)/P-16:0); PA(18:1(12Z)-O(9S,10R)/10:0); PA(18:1(12Z)-O(9S,10R)/12:0); PA(18:1(12Z)-O(9S,10R)/13:0); PA(18:1(12Z)-O(9S,10R)/14:0); PA(18:1(12Z)-O(9S,10R)/14:1(9Z)); PA(18:1(12Z)-O(9S,10R)/15:0); PA(18:1(12Z)-O(9S,10R)/16:0); PA(18:1(12Z)-O(9S,10R)/16:1(9Z)); PA(18:1(12Z)-O(9S,10R)/17:0); PA(18:1(12Z)-O(9S,10R)/18:0); PA(18:1(12Z)-O(9S,10R)/18:1(11Z)); PA(18:1(12Z)-O(9S,10R)/18:1(9Z)); PA(18:1(12Z)-O(9S,10R)/18:2(9Z,11Z)); PA(18:1(12Z)-O(9S,10R)/18:2(9Z,12Z)); PA(18:1(12Z)-O(9S,10R)/18:3(6Z,9Z,12Z)); PA(18:1(12Z)-O(9S,10R)/18:3(9Z,12Z,15Z)); PA(18:1(12Z)-O(9S,10R)/18:4(6Z,9Z,12Z,15Z)); PA(18:1(12Z)-O(9S,10R)/19:0); PA(18:1(12Z)-O(9S,10R)/19:2(10Z,13Z)); PA(18:1(12Z)-O(9S,10R)/20:0); PA(18:1(12Z)-O(9S,10R)/20:1(11Z)); PA(18:1(12Z)-O(9S,10R)/20:2(11Z,14Z)); PA(18:1(12Z)-O(9S,10R)/20:3(5Z,8Z,11Z)); PA(18:1(12Z)-O(9S,10R)/20:3(8Z,11Z,14Z)); PA(18:1(12Z)-O(9S,10R)/20:4(5Z,8Z,11Z,14Z)); PA(18:1(12Z)-O(9S,10R)/20:4(8Z,11Z,14Z,17Z)); PA(18:1(12Z)-O(9S,10R)/20:5(5Z,8Z,11Z,14Z,17Z)); PA(18:1(12Z)-O(9S,10R)/21:0); PA(18:1(12Z)-O(9S,10R)/22:0); PA(18:1(12Z)-O(9S,10R)/22:1(13Z)); PA(18:1(12Z)-O(9S,10R)/22:2(13Z,16Z)); PA(18:1(12Z)-O(9S,10R)/22:4(7Z,10Z,13Z,16Z)); PA(18:1(12Z)-O(9S,10R)/22:5(4Z,7Z,10Z,13Z,16Z)); PA(18:1(12Z)-O(9S,10R)/22:5(7Z,10Z,13Z,16Z,19Z)); PA(18:1(12Z)-O(9S,10R)/22:6(4Z,7Z,10Z,13Z,16Z,19Z)); PA(18:1(12Z)-O(9S,10R)/24:0); PA(18:1(12Z)-O(9S,10R)/24:1(15Z)); PA(18:1(12Z)-O(9S,10R)/2:0); PA(18:1(12Z)-O(9S,10R)/8:0); PA(18:1(12Z)-O(9S,10R)/a-13:0); PA(18:1(12Z)-O(9S,10R)/a-15:0); PA(18:1(12Z)-O(9S,10R)/a-17:0); PA(18:1(12Z)-O(9S,10R)/a-21:0); PA(18:1(12Z)-O(9S,10R)/a-25:0); PA(18:1(12Z)-O(9S,10R)/i-12:0); PA(18:1(12Z)-O(9S,10R)/i-13:0); PA(18:1(12Z)-O(9S,10R)/i-14:0); PA(18:1(12Z)-O(9S,10R)/i-15:0); PA(18:1(12Z)-O(9S,10R)/i-16:0); PA(18:1(12Z)-O(9S,10R)/i-17:0); PA(18:1(12Z)-O(9S,10R)/i-18:0); PA(18:1(12Z)-O(9S,10R)/i-19:0); PA(18:1(12Z)-O(9S,10R)/i-20:0); PA(18:1(12Z)-O(9S,10R)/i-21:0); PA(18:1(12Z)-O(9S,10R)/i-22:0); PA(18:1(12Z)-O(9S,10R)/i-24:0); PA(18:1(12Z)-O(9S,10R)/P-16:0); PA(18:1(9Z)-O(12,13)/10:0); PA(18:1(9Z)-O(12,13)/12:0); PA(18:1(9Z)-O(12,13)/13:0); PA(18:1(9Z)-O(12,13)/14:0); PA(18:1(9Z)-O(12,13)/14:1(9Z)); PA(18:1(9Z)-O(12,13)/15:0); PA(18:1(9Z)-O(12,13)/16:0); PA(18:1(9Z)-O(12,13)/16:1(9Z)); PA(18:1(9Z)-O(12,13)/17:0); PA(18:1(9Z)-O(12,13)/18:0); PA(18:1(9Z)-O(12,13)/18:1(11Z)); PA(18:1(9Z)-O(12,13)/18:1(9Z)); PA(18:1(9Z)-O(12,13)/18:2(9Z,11Z)); PA(18:1(9Z)-O(12,13)/18:2(9Z,12Z)); PA(18:1(9Z)-O(12,13)/18:3(6Z,9Z,12Z)); PA(18:1(9Z)-O(12,13)/18:3(9Z,12Z,15Z)); PA(18:1(9Z)-O(12,13)/18:4(6Z,9Z,12Z,15Z)); PA(18:1(9Z)-O(12,13)/19:0); PA(18:1(9Z)-O(12,13)/19:2(10Z,13Z)); PA(18:1(9Z)-O(12,13)/20:0); PA(18:1(9Z)-O(12,13)/20:1(11Z)); PA(18:1(9Z)-O(12,13)/20:2(11Z,14Z)); PA(18:1(9Z)-O(12,13)/20:3(5Z,8Z,11Z)); PA(18:1(9Z)-O(12,13)/20:3(8Z,11Z,14Z)); PA(18:1(9Z)-O(12,13)/20:4(5Z,8Z,11Z,14Z)); PA(18:1(9Z)-O(12,13)/20:4(8Z,11Z,14Z,17Z)); PA(18:1(9Z)-O(12,13)/20:5(5Z,8Z,11Z,14Z,17Z)); PA(18:1(9Z)-O(12,13)/21:0); PA(18:1(9Z)-O(12,13)/22:0); PA(18:1(9Z)-O(12,13)/22:1(13Z)); PA(18:1(9Z)-O(12,13)/22:2(13Z,16Z)); PA(18:1(9Z)-O(12,13)/22:4(7Z,10Z,13Z,16Z)); PA(18:1(9Z)-O(12,13)/22:5(4Z,7Z,10Z,13Z,16Z)); PA(18:1(9Z)-O(12,13)/22:5(7Z,10Z,13Z,16Z,19Z)); PA(18:1(9Z)-O(12,13)/22:6(4Z,7Z,10Z,13Z,16Z,19Z)); PA(18:1(9Z)-O(12,13)/24:0); PA(18:1(9Z)-O(12,13)/24:1(15Z)); PA(18:1(9Z)-O(12,13)/2:0); PA(18:1(9Z)-O(12,13)/8:0); PA(18:1(9Z)-O(12,13)/a-13:0); PA(18:1(9Z)-O(12,13)/a-15:0); PA(18:1(9Z)-O(12,13)/a-17:0); PA(18:1(9Z)-O(12,13)/a-21:0); PA(18:1(9Z)-O(12,13)/a-25:0); PA(18:1(9Z)-O(12,13)/i-12:0); PA(18:1(9Z)-O(12,13)/i-13:0); PA(18:1(9Z)-O(12,13)/i-14:0); PA(18:1(9Z)-O(12,13)/i-15:0); PA(18:1(9Z)-O(12,13)/i-16:0); PA(18:1(9Z)-O(12,13)/i-17:0); PA(18:1(9Z)-O(12,13)/i-18:0); PA(18:1(9Z)-O(12,13)/i-19:0); PA(18:1(9Z)-O(12,13)/i-20:0); PA(18:1(9Z)-O(12,13)/i-21:0); PA(18:1(9Z)-O(12,13)/i-22:0); PA(18:1(9Z)-O(12,13)/i-24:0); PA(18:1(9Z)-O(12,13)/P-16:0); PA(18:1(9Z)/14:0); PA(18:1(9Z)/14:1(9Z)); PA(18:1(9Z)/15:0); PA(18:1(9Z)/16:0); PA(18:1(9Z)/16:1(9Z)); PA(18:1(9Z)/18:0); PA(18:1(9Z)/18:1(12Z)-2OH(9,10)); PA(18:1(9Z)/18:1(12Z)-O(9S,10R)); PA(18:1(9Z)/18:1(9Z)-O(12,13)); PA(18:1(9Z)/18:2(10E,12Z)+=O(9)); PA(18:1(9Z)/18:2(9Z,11E)+=O(13)); PA(18:1(9Z)/18:2(9Z,12Z)); PA(18:1(9Z)/18:3(10,12,15)-OH(9)); PA(18:1(9Z)/18:3(6Z,9Z,12Z)); PA(18:1(9Z)/18:3(9,11,15)-OH(13)); PA(18:1(9Z)/18:3(9Z,12Z,15Z)); PA(18:1(9Z)/18:4(6Z,9Z,12Z,15Z)); PA(18:1(9Z)/20:0); PA(18:1(9Z)/20:1(11Z)); PA(18:1(9Z)/20:2(11Z,14Z)); PA(18:1(9Z)/20:3(5Z,11Z,14Z)-O(8,9)); PA(18:1(9Z)/20:3(5Z,8Z,11Z)); PA(18:1(9Z)/20:3(5Z,8Z,11Z)-O(14R,15S)); PA(18:1(9Z)/20:3(5Z,8Z,14Z)-O(11S,12R)); PA(18:1(9Z)/20:3(6,8,11)-OH(5)); PA(18:1(9Z)/20:3(8Z,11Z,14Z)); PA(18:1(9Z)/20:3(8Z,11Z,14Z)-2OH(5,6)); PA(18:1(9Z)/20:3(8Z,11Z,14Z)-O(5,6)); PA(18:1(9Z)/20:4(5E,8Z,12Z,14Z)-OH(11R)); PA(18:1(9Z)/20:4(5Z,7E,11Z,14Z)-OH(9)); PA(18:1(9Z)/20:4(5Z,8Z,10E,14Z)-OH(12S)); PA(18:1(9Z)/20:4(5Z,8Z,11Z,13E)+=O(15)); PA(18:1(9Z)/20:4(5Z,8Z,11Z,13E)-OH(15S)); PA(18:1(9Z)/20:4(5Z,8Z,11Z,14Z)); PA(18:1(9Z)/20:4(5Z,8Z,11Z,14Z)-OH(16R)); PA(18:1(9Z)/20:4(5Z,8Z,11Z,14Z)-OH(17)); PA(18:1(9Z)/20:4(5Z,8Z,11Z,14Z)-OH(18R)); PA(18:1(9Z)/20:4(5Z,8Z,11Z,14Z)-OH(19S)); PA(18:1(9Z)/20:4(5Z,8Z,11Z,14Z)-OH(20)); PA(18:1(9Z)/20:4(6E,8Z,11Z,13E)-2OH(5S,15S)); PA(18:1(9Z)/20:4(6E,8Z,11Z,14Z)+=O(5)); PA(18:1(9Z)/20:4(6E,8Z,11Z,14Z)-OH(5S)); PA(18:1(9Z)/20:4(6Z,8E,10E,14Z)-2OH(5S,12R)); PA(18:1(9Z)/20:4(7E,9E,11Z,13E)-3OH(5S,6R,15S)); PA(18:1(9Z)/20:4(8Z,11Z,14Z,17Z)); PA(18:1(9Z)/20:4(8Z,11Z,14Z,17Z)-2OH(5S,6R)); PA(18:1(9Z)/20:5(5Z,8Z,10E,14Z,17Z)-OH(12)); PA(18:1(9Z)/20:5(5Z,8Z,11Z,14Z,16E)-OH(18)); PA(18:1(9Z)/20:5(5Z,8Z,11Z,14Z,16E)-OH(18R)); PA(18:1(9Z)/20:5(5Z,8Z,11Z,14Z,17Z)); PA(18:1(9Z)/20:5(6E,8Z,11Z,14Z,17Z)-OH(5)); PA(18:1(9Z)/20:5(7Z,9Z,11E,13E,17Z)-3OH(5,6,15)); PA(18:1(9Z)/22:0); PA(18:1(9Z)/22:1(13Z)); PA(18:1(9Z)/22:2(13Z,16Z)); PA(18:1(9Z)/22:4(7Z,10Z,13Z,16Z)); PA(18:1(9Z)/22:5(4Z,7Z,10Z,13Z,16Z)); PA(18:1(9Z)/22:5(4Z,7Z,10Z,13Z,19Z)-O(16,17)); PA(18:1(9Z)/22:5(7Z,10Z,13Z,16Z,19Z)); PA(18:1(9Z)/22:6(4Z,7Z,10Z,12E,16Z,19Z)-OH(14)); PA(18:1(9Z)/22:6(4Z,7Z,10Z,13E,15E,19Z)-OH(17)); PA(18:1(9Z)/22:6(4Z,7Z,10Z,13Z,16Z,19Z)); PA(18:1(9Z)/22:6(4Z,7Z,11E,13Z,15E,19Z)-2OH(10S,17)); PA(18:1(9Z)/22:6(4Z,8Z,10Z,13Z,16Z,19Z)-OH(7)); PA(18:1(9Z)/22:6(5Z,7Z,10Z,13Z,16Z,19Z)-OH(4)); PA(18:1(9Z)/22:6(5Z,8E,10Z,13Z,15E,19Z)-2OH(7S, 17S)); PA(18:1(9Z)/24:0); PA(18:1(9Z)/24:1(15Z)); PA(18:1(9Z)/5-iso PGF2VI); PA(18:1(9Z)/6 keto-PGF1alpha); PA(18:1(9Z)/LTE4); PA(18:1(9Z)/PGD1); PA(18:1(9Z)/PGD2); PA(18:1(9Z)/PGE1); PA(18:1(9Z)/PGE2); PA(18:1(9Z)/PGF1alpha); PA(18:1(9Z)/PGF2alpha); PA(18:1(9Z)/PGJ2); PA(18:1(9Z)/TXB2); PA(18:2(10E,12Z)+=O(9)/10:0); PA(18:2(10E,12Z)+=O(9)/12:0); PA(18:2(10E,12Z)+=O(9)/13:0); PA(18:2(10E,12Z)+=O(9)/14:0); PA(18:2(10E,12Z)+=O(9)/14:1(9Z)); PA(18:2(10E,12Z)+=O(9)/15:0); PA(18:2(10E,12Z)+=O(9)/16:0); PA(18:2(10E,12Z)+=O(9)/16:1(9Z)); PA(18:2(10E,12Z)+=O(9)/17:0); PA(18:2(10E,12Z)+=O(9)/18:0); PA(18:2(10E,12Z)+=O(9)/18:1(11Z)); PA(18:2(10E,12Z)+=O(9)/18:1(9Z)); PA(18:2(10E,12Z)+=O(9)/18:2(9Z,11Z)); PA(18:2(10E,12Z)+=O(9)/18:2(9Z,12Z)); PA(18:2(10E,12Z)+=O(9)/18:3(6Z,9Z,12Z)); PA(18:2(10E,12Z)+=O(9)/18:3(9Z,12Z,15Z)); PA(18:2(10E,12Z)+=O(9)/18:4(6Z,9Z,12Z,15Z)); PA(18:2(10E,12Z)+=O(9)/19:0); PA(18:2(10E,12Z)+=O(9)/19:2(10Z,13Z)); PA(18:2(10E,12Z)+=O(9)/20:0); PA(18:2(10E,12Z)+=O(9)/20:1(11Z)); PA(18:2(10E,12Z)+=O(9)/20:2(11Z,14Z)); PA(18:2(10E,12Z)+=O(9)/20:3(5Z,8Z,11Z)); PA(18:2(10E,12Z)+=O(9)/20:3(8Z,11Z,14Z)); PA(18:2(10E,12Z)+=O(9)/20:4(5Z,8Z,11Z,14Z)); PA(18:2(10E,12Z)+=O(9)/20:4(8Z,11Z,14Z,17Z)); PA(18:2(10E,12Z)+=O(9)/20:5(5Z,8Z,11Z,14Z,17Z)); PA(18:2(10E,12Z)+=O(9)/21:0); PA(18:2(10E,12Z)+=O(9)/22:0); PA(18:2(10E,12Z)+=O(9)/22:1(13Z)); PA(18:2(10E,12Z)+=O(9)/22:2(13Z,16Z)); PA(18:2(10E,12Z)+=O(9)/22:4(7Z,10Z,13Z,16Z)); PA(18:2(10E,12Z)+=O(9)/22:5(4Z,7Z,10Z,13Z,16Z)); PA(18:2(10E,12Z)+=O(9)/22:5(7Z,10Z,13Z,16Z,19Z)); PA(18:2(10E,12Z)+=O(9)/22:6(4Z,7Z,10Z,13Z,16Z,19Z)); PA(18:2(10E,12Z)+=O(9)/24:0); PA(18:2(10E,12Z)+=O(9)/24:1(15Z)); PA(18:2(10E,12Z)+=O(9)/2:0); PA(18:2(10E,12Z)+=O(9)/8:0); PA(18:2(10E,12Z)+=O(9)/a-13:0); PA(18:2(10E,12Z)+=O(9)/a-15:0); PA(18:2(10E,12Z)+=O(9)/a-17:0); PA(18:2(10E,12Z)+=O(9)/a-21:0); PA(18:2(10E,12Z)+=O(9)/a-25:0); PA(18:2(10E,12Z)+=O(9)/i-12:0); PA(18:2(10E,12Z)+=O(9)/i-13:0); PA(18:2(10E,12Z)+=O(9)/i-14:0); PA(18:2(10E,12Z)+=O(9)/i-15:0); PA(18:2(10E,12Z)+=O(9)/i-16:0); PA(18:2(10E,12Z)+=O(9)/i-17:0); PA(18:2(10E,12Z)+=O(9)/i-18:0); PA(18:2(10E,12Z)+=O(9)/i-19:0); PA(18:2(10E,12Z)+=O(9)/i-20:0); PA(18:2(10E,12Z)+=O(9)/i-21:0); PA(18:2(10E,12Z)+=O(9)/i-22:0); PA(18:2(10E,12Z)+=O(9)/i-24:0); PA(18:2(10E,12Z)+=O(9)/P-16:0); PA(18:2(9Z,11E)+=O(13)/10:0); PA(18:2(9Z,11E)+=O(13)/12:0); PA(18:2(9Z,11E)+=O(13)/13:0); PA(18:2(9Z,11E)+=O(13)/14:0); PA(18:2(9Z,11E)+=O(13)/14:1(9Z)); PA(18:2(9Z,11E)+=O(13)/15:0); PA(18:2(9Z,11E)+=O(13)/16:0); PA(18:2(9Z,11E)+=O(13)/16:1(9Z)); PA(18:2(9Z,11E)+=O(13)/17:0); PA(18:2(9Z,11E)+=O(13)/18:0); PA(18:2(9Z,11E)+=O(13)/18:1(11Z)); PA(18:2(9Z,11E)+=O(13)/18:1(9Z)); PA(18:2(9Z,11E)+=O(13)/18:2(9Z,11Z)); PA(18:2(9Z,11E)+=O(13)/18:2(9Z,12Z)); PA(18:2(9Z,11E)+=O(13)/18:3(6Z,9Z,12Z)); PA(18:2(9Z,11E)+=O(13)/18:3(9Z,12Z,15Z)); PA(18:2(9Z,11E)+=O(13)/18:4(6Z,9Z,12Z,15Z)); PA(18:2(9Z,11E)+=O(13)/19:0); PA(18:2(9Z,11E)+=O(13)/19:2(10Z,13Z)); PA(18:2(9Z,11E)+=O(13)/20:0); PA(18:2(9Z,11E)+=O(13)/20:1(11Z)); PA(18:2(9Z,11E)+=O(13)/20:2(11Z,14Z)); PA(18:2(9Z,11E)+=O(13)/20:3(5Z,8Z,11Z)); PA(18:2(9Z,11E)+=O(13)/20:3(8Z,11Z,14Z)); PA(18:2(9Z,11E)+=O(13)/20:4(5Z,8Z,11Z,14Z)); PA(18:2(9Z,11E)+=O(13)/20:4(8Z,11Z,14Z,17Z)); PA(18:2(9Z,11E)+=O(13)/20:5(5Z,8Z,11Z,14Z,17Z)); PA(18:2(9Z,11E)+=O(13)/21:0); PA(18:2(9Z,11E)+=O(13)/22:0); PA(18:2(9Z,11E)+=O(13)/22:1(13Z)); PA(18:2(9Z,11E)+=O(13)/22:2(13Z,16Z)); PA(18:2(9Z,11E)+=O(13)/22:4(7Z,10Z,13Z,16Z)); PA(18:2(9Z,11E)+=O(13)/22:5(4Z,7Z,10Z,13Z,16Z)); PA(18:2(9Z,11E)+=O(13)/22:5(7Z,10Z,13Z,16Z,19Z)); PA(18:2(9Z,11E)+=O(13)/22:6(4Z,7Z,10Z,13Z,16Z,19Z)); PA(18:2(9Z,11E)+=O(13)/24:0); PA(18:2(9Z,11E)+=O(13)/24:1(15Z)); PA(18:2(9Z,11E)+=O(13)/2:0); PA(18:2(9Z,11E)+=O(13)/8:0); PA(18:2(9Z,11E)+=O(13)/a-13:0); PA(18:2(9Z,11E)+=O(13)/a-15:0); PA(18:2(9Z,11E)+=O(13)/a-17:0); PA(18:2(9Z,11E)+=O(13)/a-21:0); PA(18:2(9Z,11E)+=O(13)/a-25:0); PA(18:2(9Z,11E)+=O(13)/i-12:0); PA(18:2(9Z,11E)+=O(13)/i-13:0); PA(18:2(9Z,11E)+=O(13)/i-14:0); PA(18:2(9Z,11E)+=O(13)/i-15:0); PA(18:2(9Z,11E)+=O(13)/i-16:0); PA(18:2(9Z,11E)+=O(13)/i-17:0); PA(18:2(9Z,11E)+=O(13)/i-18:0); PA(18:2(9Z,11E)+=O(13)/i-19:0); PA(18:2(9Z,11E)+=O(13)/i-20:0); PA(18:2(9Z,11E)+=O(13)/i-21:0); PA(18:2(9Z,11E)+=O(13)/i-22:0); PA(18:2(9Z,11E)+=O(13)/i-24:0); PA(18:2(9Z,11E)+=O(13)/P-16:0); PA(18:2(9Z,11Z)/18:1(12Z)-2OH(9,10)); PA(18:2(9Z,11Z)/18:1(12Z)-O(9S,10R)); PA(18:2(9Z,11Z)/18:1(9Z)-O(12,13)); PA(18:2(9Z,11Z)/18:2(10E,12Z)+=O(9)); PA(18:2(9Z,11Z)/18:2(9Z,11E)+=O(13)); PA(18:2(9Z,11Z)/18:3(10,12,15)-OH(9)); PA(18:2(9Z,11Z)/18:3(9,11,15)-OH(13)); PA(18:2(9Z,11Z)/20:3(5Z,11Z,14Z)-O(8,9)); PA(18:2(9Z,11Z)/20:3(5Z,8Z,11Z)-O(14R,15S)); PA(18:2(9Z,11Z)/20:3(5Z,8Z,14Z)-O(11S,12R)); PA(18:2(9Z,11Z)/20:3(6,8,11)-OH(5)); PA(18:2(9Z,11Z)/20:3(8Z,11Z,14Z)-2OH(5,6)); PA(18:2(9Z,11Z)/20:3(8Z,11Z,14Z)-O(5,6)); PA(18:2(9Z,11Z)/20:4(5E,8Z,12Z,14Z)-OH(11R)); PA(18:2(9Z,11Z)/20:4(5Z,7E,11Z,14Z)-OH(9)); PA(18:2(9Z,11Z)/20:4(5Z,8Z,10E,14Z)-OH(12S)); PA(18:2(9Z,11Z)/20:4(5Z,8Z,11Z,13E)+=O(15)); PA(18:2(9Z,11Z)/20:4(5Z,8Z,11Z,13E)-OH(15S)); PA(18:2(9Z,11Z)/20:4(5Z,8Z,11Z,14Z)-OH(16R)); PA(18:2(9Z,11Z)/20:4(5Z,8Z,11Z,14Z)-OH(17)); PA(18:2(9Z,11Z)/20:4(5Z,8Z,11Z,14Z)-OH(18R)); PA(18:2(9Z,11Z)/20:4(5Z,8Z,11Z,14Z)-OH(19S)); PA(18:2(9Z,11Z)/20:4(5Z,8Z,11Z,14Z)-OH(20)); PA(18:2(9Z,11Z)/20:4(6E,8Z,11Z,13E)-2OH(5S,15S)); PA(18:2(9Z,11Z)/20:4(6E,8Z,11Z,14Z)+=O(5)); PA(18:2(9Z,11Z)/20:4(6E,8Z,11Z,14Z)-OH(5S)); PA(18:2(9Z,11Z)/20:4(6Z,8E,10E,14Z)-2OH(5S,12R)); PA(18:2(9Z,11Z)/20:4(7E,9E,11Z,13E)-3OH(5S,6R,15S)); PA(18:2(9Z,11Z)/20:4(8Z,11Z,14Z,17Z)-2OH(5S,6R)); PA(18:2(9Z,11Z)/20:5(5Z,8Z,10E,14Z,17Z)-OH(12)); PA(18:2(9Z,11Z)/20:5(5Z,8Z,11Z,14Z,16E)-OH(18)); PA(18:2(9Z,11Z)/20:5(5Z,8Z,11Z,14Z,16E)-OH(18R)); PA(18:2(9Z,11Z)/20:5(6E,8Z,11Z,14Z,17Z)-OH(5)); PA(18:2(9Z,11Z)/20:5(7Z,9Z,11E,13E,17Z)-3OH(5,6,15)); PA(18:2(9Z,11Z)/22:5(4Z,7Z,10Z,13Z,19Z)-O(16,17)); PA(18:2(9Z,11Z)/22:6(4Z,7Z,10Z,12E,16Z,19Z)-OH(14)); PA(18:2(9Z,11Z)/22:6(4Z,7Z,10Z,13E,15E,19Z)-OH(17)); PA(18:2(9Z,11Z)/22:6(4Z,7Z,11E,13Z,15E,19Z)-2OH(10S,17)); PA(18:2(9Z,11Z)/22:6(4Z,8Z,10Z,13Z,16Z,19Z)-OH(7)); PA(18:2(9Z,11Z)/22:6(5Z,7Z,10Z,13Z,16Z,19Z)-OH(4)); PA(18:2(9Z,11Z)/22:6(5Z,8E,10Z,13Z,15E,19Z)-2OH(7S, 17S)); PA(18:2(9Z,11Z)/5-iso PGF2VI); PA(18:2(9Z,11Z)/6 keto-PGF1alpha); PA(18:2(9Z,11Z)/LTE4); PA(18:2(9Z,11Z)/PGD1); PA(18:2(9Z,11Z)/PGD2); PA(18:2(9Z,11Z)/PGE1); PA(18:2(9Z,11Z)/PGE2); PA(18:2(9Z,11Z)/PGF1alpha); PA(18:2(9Z,11Z)/PGF2alpha); PA(18:2(9Z,11Z)/PGJ2); PA(18:2(9Z,11Z)/TXB2); PA(18:2(9Z,12Z)/14:0); PA(18:2(9Z,12Z)/14:1(9Z)); PA(18:2(9Z,12Z)/15:0); PA(18:2(9Z,12Z)/16:0); PA(18:2(9Z,12Z)/16:1(9Z)); PA(18:2(9Z,12Z)/18:0); PA(18:2(9Z,12Z)/18:1(11Z)); PA(18:2(9Z,12Z)/18:1(12Z)-2OH(9,10)); PA(18:2(9Z,12Z)/18:1(12Z)-O(9S,10R)); PA(18:2(9Z,12Z)/18:1(9Z)); PA(18:2(9Z,12Z)/18:1(9Z)-O(12,13)); PA(18:2(9Z,12Z)/18:2(10E,12Z)+=O(9)); PA(18:2(9Z,12Z)/18:2(9Z,11E)+=O(13)); PA(18:2(9Z,12Z)/18:2(9Z,12Z)); PA(18:2(9Z,12Z)/18:3(10,12,15)-OH(9)); PA(18:2(9Z,12Z)/18:3(6Z,9Z,12Z)); PA(18:2(9Z,12Z)/18:3(9,11,15)-OH(13)); PA(18:2(9Z,12Z)/18:3(9Z,12Z,15Z)); PA(18:2(9Z,12Z)/18:4(6Z,9Z,12Z,15Z)); PA(18:2(9Z,12Z)/20:0); PA(18:2(9Z,12Z)/20:1(11Z)); PA(18:2(9Z,12Z)/20:2(11Z,14Z)); PA(18:2(9Z,12Z)/20:3(5Z,11Z,14Z)-O(8,9)); PA(18:2(9Z,12Z)/20:3(5Z,8Z,11Z)); PA(18:2(9Z,12Z)/20:3(5Z,8Z,11Z)-O(14R,15S)); PA(18:2(9Z,12Z)/20:3(5Z,8Z,14Z)-O(11S,12R)); PA(18:2(9Z,12Z)/20:3(6,8,11)-OH(5)); PA(18:2(9Z,12Z)/20:3(8Z,11Z,14Z)); PA(18:2(9Z,12Z)/20:3(8Z,11Z,14Z)-2OH(5,6)); PA(18:2(9Z,12Z)/20:3(8Z,11Z,14Z)-O(5,6)); PA(18:2(9Z,12Z)/20:4(5E,8Z,12Z,14Z)-OH(11R)); PA(18:2(9Z,12Z)/20:4(5Z,7E,11Z,14Z)-OH(9)); PA(18:2(9Z,12Z)/20:4(5Z,8Z,10E,14Z)-OH(12S)); PA(18:2(9Z,12Z)/20:4(5Z,8Z,11Z,13E)+=O(15)); PA(18:2(9Z,12Z)/20:4(5Z,8Z,11Z,13E)-OH(15S)); PA(18:2(9Z,12Z)/20:4(5Z,8Z,11Z,14Z)); PA(18:2(9Z,12Z)/20:4(5Z,8Z,11Z,14Z)-OH(16R)); PA(18:2(9Z,12Z)/20:4(5Z,8Z,11Z,14Z)-OH(17)); PA(18:2(9Z,12Z)/20:4(5Z,8Z,11Z,14Z)-OH(18R)); PA(18:2(9Z,12Z)/20:4(5Z,8Z,11Z,14Z)-OH(19S)); PA(18:2(9Z,12Z)/20:4(5Z,8Z,11Z,14Z)-OH(20)); PA(18:2(9Z,12Z)/20:4(6E,8Z,11Z,13E)-2OH(5S,15S)); PA(18:2(9Z,12Z)/20:4(6E,8Z,11Z,14Z)+=O(5)); PA(18:2(9Z,12Z)/20:4(6E,8Z,11Z,14Z)-OH(5S)); PA(18:2(9Z,12Z)/20:4(6Z,8E,10E,14Z)-2OH(5S,12R)); PA(18:2(9Z,12Z)/20:4(7E,9E,11Z,13E)-3OH(5S,6R,15S)); PA(18:2(9Z,12Z)/20:4(8Z,11Z,14Z,17Z)); PA(18:2(9Z,12Z)/20:4(8Z,11Z,14Z,17Z)-2OH(5S,6R)); PA(18:2(9Z,12Z)/20:5(5Z,8Z,10E,14Z,17Z)-OH(12)); PA(18:2(9Z,12Z)/20:5(5Z,8Z,11Z,14Z,16E)-OH(18)); PA(18:2(9Z,12Z)/20:5(5Z,8Z,11Z,14Z,16E)-OH(18R)); PA(18:2(9Z,12Z)/20:5(5Z,8Z,11Z,14Z,17Z)); PA(18:2(9Z,12Z)/20:5(6E,8Z,11Z,14Z,17Z)-OH(5)); PA(18:2(9Z,12Z)/20:5(7Z,9Z,11E,13E,17Z)-3OH(5,6,15)); PA(18:2(9Z,12Z)/22:0); PA(18:2(9Z,12Z)/22:1(13Z)); PA(18:2(9Z,12Z)/22:2(13Z,16Z)); PA(18:2(9Z,12Z)/22:4(7Z,10Z,13Z,16Z)); PA(18:2(9Z,12Z)/22:5(4Z,7Z,10Z,13Z,16Z)); PA(18:2(9Z,12Z)/22:5(4Z,7Z,10Z,13Z,19Z)-O(16,17)); PA(18:2(9Z,12Z)/22:5(7Z,10Z,13Z,16Z,19Z)); PA(18:2(9Z,12Z)/22:6(4Z,7Z,10Z,12E,16Z,19Z)-OH(14)); PA(18:2(9Z,12Z)/22:6(4Z,7Z,10Z,13E,15E,19Z)-OH(17)); PA(18:2(9Z,12Z)/22:6(4Z,7Z,10Z,13Z,16Z,19Z)); PA(18:2(9Z,12Z)/22:6(4Z,7Z,11E,13Z,15E,19Z)-2OH(10S,17)); PA(18:2(9Z,12Z)/22:6(4Z,8Z,10Z,13Z,16Z,19Z)-OH(7)); PA(18:2(9Z,12Z)/22:6(5Z,7Z,10Z,13Z,16Z,19Z)-OH(4)); PA(18:2(9Z,12Z)/22:6(5Z,8E,10Z,13Z,15E,19Z)-2OH(7S, 17S)); PA(18:2(9Z,12Z)/24:0); PA(18:2(9Z,12Z)/24:1(15Z)); PA(18:2(9Z,12Z)/5-iso PGF2VI); PA(18:2(9Z,12Z)/6 keto-PGF1alpha); PA(18:2(9Z,12Z)/LTE4); PA(18:2(9Z,12Z)/PGD1); PA(18:2(9Z,12Z)/PGD2); PA(18:2(9Z,12Z)/PGE1); PA(18:2(9Z,12Z)/PGE2); PA(18:2(9Z,12Z)/PGF1alpha); PA(18:2(9Z,12Z)/PGF2alpha); PA(18:2(9Z,12Z)/PGJ2); PA(18:2(9Z,12Z)/TXB2); PA(18:3(10,12,15)-OH(9)/10:0); PA(18:3(10,12,15)-OH(9)/12:0); PA(18:3(10,12,15)-OH(9)/13:0); PA(18:3(10,12,15)-OH(9)/14:0); PA(18:3(10,12,15)-OH(9)/14:1(9Z)); PA(18:3(10,12,15)-OH(9)/15:0); PA(18:3(10,12,15)-OH(9)/16:0); PA(18:3(10,12,15)-OH(9)/16:1(9Z)); PA(18:3(10,12,15)-OH(9)/17:0); PA(18:3(10,12,15)-OH(9)/18:0); PA(18:3(10,12,15)-OH(9)/18:1(11Z)); PA(18:3(10,12,15)-OH(9)/18:1(9Z)); PA(18:3(10,12,15)-OH(9)/18:2(9Z,11Z)); PA(18:3(10,12,15)-OH(9)/18:2(9Z,12Z)); PA(18:3(10,12,15)-OH(9)/18:3(6Z,9Z,12Z)); PA(18:3(10,12,15)-OH(9)/18:3(9Z,12Z,15Z)); PA(18:3(10,12,15)-OH(9)/18:4(6Z,9Z,12Z,15Z)); PA(18:3(10,12,15)-OH(9)/19:0); PA(18:3(10,12,15)-OH(9)/19:2(10Z,13Z)); PA(18:3(10,12,15)-OH(9)/20:0); PA(18:3(10,12,15)-OH(9)/20:1(11Z)); PA(18:3(10,12,15)-OH(9)/20:2(11Z,14Z)); PA(18:3(10,12,15)-OH(9)/20:3(5Z,8Z,11Z)); PA(18:3(10,12,15)-OH(9)/20:3(8Z,11Z,14Z)); PA(18:3(10,12,15)-OH(9)/20:4(5Z,8Z,11Z,14Z)); PA(18:3(10,12,15)-OH(9)/20:4(8Z,11Z,14Z,17Z)); PA(18:3(10,12,15)-OH(9)/20:5(5Z,8Z,11Z,14Z,17Z)); PA(18:3(10,12,15)-OH(9)/21:0); PA(18:3(10,12,15)-OH(9)/22:0); PA(18:3(10,12,15)-OH(9)/22:1(13Z)); PA(18:3(10,12,15)-OH(9)/22:2(13Z,16Z)); PA(18:3(10,12,15)-OH(9)/22:4(7Z,10Z,13Z,16Z)); PA(18:3(10,12,15)-OH(9)/22:5(4Z,7Z,10Z,13Z,16Z)); PA(18:3(10,12,15)-OH(9)/22:5(7Z,10Z,13Z,16Z,19Z)); PA(18:3(10,12,15)-OH(9)/22:6(4Z,7Z,10Z,13Z,16Z,19Z)); PA(18:3(10,12,15)-OH(9)/24:0); PA(18:3(10,12,15)-OH(9)/24:1(15Z)); PA(18:3(10,12,15)-OH(9)/2:0); PA(18:3(10,12,15)-OH(9)/8:0); PA(18:3(10,12,15)-OH(9)/a-13:0); PA(18:3(10,12,15)-OH(9)/a-15:0); PA(18:3(10,12,15)-OH(9)/a-17:0); PA(18:3(10,12,15)-OH(9)/a-21:0); PA(18:3(10,12,15)-OH(9)/a-25:0); PA(18:3(10,12,15)-OH(9)/i-12:0); PA(18:3(10,12,15)-OH(9)/i-13:0); PA(18:3(10,12,15)-OH(9)/i-14:0); PA(18:3(10,12,15)-OH(9)/i-15:0); PA(18:3(10,12,15)-OH(9)/i-16:0); PA(18:3(10,12,15)-OH(9)/i-17:0); PA(18:3(10,12,15)-OH(9)/i-18:0); PA(18:3(10,12,15)-OH(9)/i-19:0); PA(18:3(10,12,15)-OH(9)/i-20:0); PA(18:3(10,12,15)-OH(9)/i-21:0); PA(18:3(10,12,15)-OH(9)/i-22:0)